Metabolic pathways - Fischerella sp. NIES-3754 (part 5 of 7)
KEGG pathway fis01100
Organism: Fischerella sp. NIES-3754 (Prokaryotes > Bacteria > Cyanobacteriota > Fischerella)
Projected from a reference pathway through KEGG orthologs, so not all of it need apply to this organism.

Further reactions
  (5S,6S)-6-Amino-5-hydroxycyclohexa-1,3-diene-1-carboxylate <=> (1R,6S)-6-Amino-5-oxocyclohex-2-ene-1-carboxylate (R09707, EC 5.3.3.17). Catalysed by trans-2,3-dihydro-3-hydroxyanthranilate isomerase: FIS3754_40460.
  Dolichyl phosphate D-mannose + [Protein]-L-serine <=> (Man)1 (Ser/Thr)1. Dolichyl phosphate D-mannose + [Protein]-L-serine <=> Dolichyl phosphate + G13027 (R07620, EC 2.4.1.109). Catalysed by dolichyl-phosphate-mannose-protein mannosyltransferase: FIS3754_20180.
  5-Oxopentanoate <=> Glutarate. 5-Oxopentanoate + NAD+ + H2O <=> Glutarate + NADH + H+ (R02401, EC 1.2.1.20). Catalysed by succinate-semialdehyde dehydrogenase / glutarate-semialdehyde dehydrogenase: FIS3754_01010.
  (S)-2-Hydroxyglutarate <=> 2-Oxoglutarate. (S)-2-Hydroxyglutarate + Quinone <=> 2-Oxoglutarate + Hydroquinone (R12217, EC 1.1.5.13). Catalysed by (S)-2-hydroxyglutarate dehydrogenase: FIS3754_46040.
  UDP-N-acetyl-alpha-D-glucosamine <=> UDP-3-O-(3-hydroxytetradecanoyl)-N-acetylglucosamine. (3R)-3-Hydroxytetradecanoyl-[acyl-carrier protein] + UDP-N-acetyl-alpha-D-glucosamine <=> Acyl-carrier protein + UDP-3-O-(3-hydroxytetradecanoyl)-N-acetylglucosamine (R04567, EC 2.3.1.129). Catalysed by UDP-N-acetylglucosamine acyltransferase: FIS3754_38090.
  UDP-3-O-(3-hydroxytetradecanoyl)-N-acetylglucosamine <=> UDP-3-O-(3-hydroxytetradecanoyl)-D-glucosamine. UDP-3-O-(3-hydroxytetradecanoyl)-N-acetylglucosamine + H2O <=> UDP-3-O-(3-hydroxytetradecanoyl)-D-glucosamine + Acetate (R04587, EC 3.5.1.108). Catalysed by UDP-3-O-[3-hydroxymyristoyl] N-acetylglucosamine deacetylase: FIS3754_38070.
  UDP-3-O-(3-hydroxytetradecanoyl)-D-glucosamine <=> UDP-2,3-bis(3-hydroxytetradecanoyl)glucosamine. UDP-3-O-(3-hydroxytetradecanoyl)-D-glucosamine + (3R)-3-Hydroxytetradecanoyl-[acyl-carrier protein] <=> UDP-2,3-bis(3-hydroxytetradecanoyl)glucosamine + Acyl-carrier protein (R04550, EC 2.3.1.191). Catalysed by UDP-3-O-[3-hydroxymyristoyl] glucosamine N-acyltransferase: FIS3754_20320.
  UDP-2,3-bis(3-hydroxytetradecanoyl)glucosamine + Lipid X <=> Lipid A disaccharide. UDP-2,3-bis(3-hydroxytetradecanoyl)glucosamine + Lipid X <=> UDP + Lipid A disaccharide (R04606, EC 2.4.1.182). Catalysed by lipid-A-disaccharide synthase: FIS3754_38100.
  Chorismate <=> 4-Hydroxybenzoate. 4-Hydroxybenzoate + Pyruvate <=> Chorismate (R01302, EC 4.1.3.40). Catalysed by chorismate lyase: FIS3754_44360.
  4-Hydroxybenzoate + all-trans-Polyprenyl diphosphate <=> 4-Hydroxy-3-polyprenylbenzoate. all-trans-Polyprenyl diphosphate + 4-Hydroxybenzoate <=> 4-Hydroxy-3-polyprenylbenzoate + Diphosphate (R05000, EC 2.5.1.39). Catalysed by 4-hydroxybenzoate polyprenyltransferase: FIS3754_27700.
  4-Hydroxy-3-polyprenylbenzoate <=> 2-Polyprenylphenol. 2-Polyprenylphenol + CO2 <=> 4-Hydroxy-3-polyprenylbenzoate (R04985, EC 4.1.1.98). Catalysed by 4-hydroxy-3-polyprenylbenzoate decarboxylase: FIS3754_12920; flavin prenyltransferase: FIS3754_39320.
  2-Polyprenyl-6-methoxyphenol <=> 2-Methoxy-6-all-trans-polyprenyl-1,4-benzoquinol. 2-Polyprenyl-6-methoxyphenol + Oxygen <=> 2-Methoxy-6-all-trans-polyprenyl-1,4-benzoquinol + H2O (R12658, EC 1.14.13.-). Catalysed by 2-octaprenyl-6-methoxyphenol hydroxylase: FIS3754_48590.
  Xylitol <=> D-Xylulose. Xylitol + NAD+ <=> D-Xylulose + NADH + H+ (R01896, EC 1.1.1.14). Catalysed by L-iditol 2-dehydrogenase: FIS3754_23110, FIS3754_25830.
  N-Succinyl-2-L-amino-6-oxoheptanedioate <=> N-Succinyl-LL-2,6-diaminoheptanedioate. N-Succinyl-LL-2,6-diaminoheptanedioate + 2-Oxoglutarate <=> N-Succinyl-2-L-amino-6-oxoheptanedioate + L-Glutamate (R04475, EC 2.6.1.17). Catalysed by acetylornithine/N-succinyldiaminopimelate aminotransferase: FIS3754_20720.
  L-Homocysteine <=> L-Methionine. 5-Methyltetrahydrofolate + L-Homocysteine <=> Tetrahydrofolate + L-Methionine (R00946, EC 2.1.1.13). Catalysed by 5-methyltetrahydrofolate--homocysteine methyltransferase: FIS3754_26140.
  3-Oxoadipyl-CoA <=> Succinyl-CoA. Succinyl-CoA + Acetyl-CoA <=> CoA + 3-Oxoadipyl-CoA (R00829, EC 2.3.1.16). Catalysed by acetyl-CoA acyltransferase: FIS3754_17660.
  Coproporphyrin III <=> Fe-coproporphyrin III. Fe-coproporphyrin III + 2 H+ <=> Coproporphyrin III + Fe2+ (R11329, EC 4.99.1.9). Catalysed by protoporphyrin/coproporphyrin ferrochelatase: FIS3754_05510, FIS3754_27400.
  Oxaloacetate + Propanoyl-CoA <=> 2-Methylcitrate. 2-Methylcitrate + CoA <=> Propanoyl-CoA + Oxaloacetate + H2O (R00931, EC 2.3.3.5). Catalysed by 2-methylcitrate synthase: FIS3754_29900.
  (Z)-But-2-ene-1,2,3-tricarboxylate <=> (2S,3R)-3-Hydroxybutane-1,2,3-tricarboxylate. (2S,3R)-3-Hydroxybutane-1,2,3-tricarboxylate <=> (Z)-But-2-ene-1,2,3-tricarboxylate + H2O (R04425, EC 4.2.1.99). Catalysed by aconitate hydratase 2 / 2-methylisocitrate dehydratase: FIS3754_31790.
  L-Leucine <=> 4-Methyl-2-oxopentanoate. L-Leucine + 2-Oxoglutarate <=> 4-Methyl-2-oxopentanoate + L-Glutamate (R01090, EC 2.6.1.42). Catalysed by branched-chain amino acid aminotransferase: FIS3754_44330.
  Oxaloacetate <=> L-Aspartate. L-Aspartate + 2-Oxoglutarate <=> Oxaloacetate + L-Glutamate (R00355, EC 2.6.1.1). Catalysed by aspartate aminotransferase: FIS3754_30200.
  Anthraniloyl-CoA <=> 2-Methylquinolin-4-ol. Anthraniloyl-CoA + 2 Malonyl-CoA <=> 2-Methylquinolin-4-ol + 3 CO2 + 3 CoA (R12049, EC 2.3.1.-). Catalysed by acyl carrier protein: FIS3754_04810, FIS3754_16120.
  Indoleglycerol phosphate <=> Indole. Indoleglycerol phosphate <=> Indole + D-Glyceraldehyde 3-phosphate (R02340, EC 4.2.1.20). Catalysed by tryptophan synthase alpha chain: FIS3754_28230; tryptophan synthase beta chain: FIS3754_38480.
  Nitrogen <=> Ammonia. 16 ATP + Nitrogen + 8 Reduced ferredoxin + 8 H+ + 16 H2O <=> 16 Orthophosphate + 16 ADP + 8 Oxidized ferredoxin + 2 Ammonia + Hydrogen (R05185, EC 1.18.6.1). Catalysed by nitrogenase molybdenum-iron protein alpha chain: FIS3754_24460; nitrogenase iron protein NifH: FIS3754_24450; nitrogenase molybdenum-iron protein beta chain: FIS3754_24470.
  Acetate <=> Acetyl phosphate. ATP + Acetate <=> ADP + Acetyl phosphate (R00315, EC 2.7.2.1). Catalysed by acetate kinase: FIS3754_20680.
  Acetate <=> Acetyl-CoA. ATP + Acetate + CoA <=> AMP + Diphosphate + Acetyl-CoA (R00235, EC 6.2.1.1). Catalysed by acetyl-CoA synthetase: FIS3754_32120.
  5,10-Methylenetetrahydrofolate <=> 5-Methyltetrahydrofolate. 5-Methyltetrahydrofolate + NAD+ <=> 5,10-Methylenetetrahydrofolate + NADH + H+ (R07168, EC 1.5.1.54). Catalysed by methylenetetrahydrofolate reductase (NADH): FIS3754_48840.
  2-Oxo-3-hydroxy-4-phosphobutanoate <=> O-Phospho-4-hydroxy-L-threonine. O-Phospho-4-hydroxy-L-threonine + 2-Oxoglutarate <=> 2-Oxo-3-hydroxy-4-phosphobutanoate + L-Glutamate (R05085, EC 2.6.1.52). Catalysed by phosphoserine aminotransferase: FIS3754_09240.
  3-Amino-2-oxopropyl phosphate <=> Pyridoxine phosphate. 3-Amino-2-oxopropyl phosphate + 1-Deoxy-D-xylulose 5-phosphate <=> Pyridoxine phosphate + Orthophosphate + 2 H2O (R05838, EC 2.6.99.2). Catalysed by pyridoxine 5-phosphate synthase: FIS3754_39570.
  Pyridoxine phosphate <=> Pyridoxal phosphate. Pyridoxine phosphate + Oxygen <=> Hydrogen peroxide + Pyridoxal phosphate (R00278, EC 1.4.3.5). Catalysed by pyridoxamine 5'-phosphate oxidase: FIS3754_34230, FIS3754_39880.
  L-4-Hydroxyphenylglycine + L-Arginine + L-Serine <=> Nocardicin G. 5 ATP + 3 L-4-Hydroxyphenylglycine + L-Arginine + L-Serine + H2O <=> 5 AMP + 5 Diphosphate + Nocardicin G + L-4-Hydroxyphenylglycyl-L-arginine (R10880). Catalysed by MbtH protein: FIS3754_19030.
  2-Dehydro-3-deoxy-6-phospho-D-gluconate <=> D-Glyceraldehyde 3-phosphate + Pyruvate (R05605, EC 4.1.2.14). Catalysed by 2-dehydro-3-deoxyphosphogluconate aldolase / (4S)-4-hydroxy-2-oxoglutarate aldolase: FIS3754_01440.
  Thiamin monophosphate <=> Thiamine. Thiamin monophosphate + H2O <=> Thiamine + Orthophosphate (R02135, EC 3.1.3.1, 3.1.3.100). Catalysed by alkaline phosphatase: FIS3754_47970; ribosome biogenesis GTPase / thiamine phosphate phosphatase: FIS3754_36190.
  2-trans,6-trans-Farnesal <=> Farnesoic acid. 2-trans,6-trans-Farnesal + NAD+ + H2O <=> Farnesoic acid + NADH + H+ (R08146, EC 1.2.1.3). Catalysed by aldehyde dehydrogenase (NAD+): FIS3754_13750.
  5-Amino-6-(1-D-ribitylamino)uracil <=> 5-Amino-5-(4-hydroxybenzyl)-6-(D-ribitylimino)-5,6-dihydrouracil. 5-Amino-6-(1-D-ribitylamino)uracil + L-Tyrosine + S-Adenosyl-L-methionine <=> 5-Amino-5-(4-hydroxybenzyl)-6-(D-ribitylimino)-5,6-dihydrouracil + Iminoglycine + L-Methionine + 5'-Deoxyadenosine (R12161, EC 2.5.1.147). Catalysed by 5-amino-6-(D-ribitylamino)uracil---L-tyrosine 4-hydroxyphenyl transferase: FIS3754_21440.
  5-Amino-5-(4-hydroxybenzyl)-6-(D-ribitylimino)-5,6-dihydrouracil <=> 7,8-Didemethyl-8-hydroxy-5-deazariboflavin. 5-Amino-5-(4-hydroxybenzyl)-6-(D-ribitylimino)-5,6-dihydrouracil + S-Adenosyl-L-methionine <=> 7,8-Didemethyl-8-hydroxy-5-deazariboflavin + Ammonia + L-Methionine + 5'-Deoxyadenosine (R12162, EC 4.3.1.32). Catalysed by 7,8-didemethyl-8-hydroxy-5-deazariboflavin synthase: FIS3754_26660.
  7,8-Diaminononanoate <=> Dethiobiotin. ATP + 7,8-Diaminononanoate + CO2 <=> ADP + Orthophosphate + Dethiobiotin (R03182, EC 6.3.3.3). Catalysed by dethiobiotin synthetase: FIS3754_39190.
  (S)-Allantoin <=> Allantoate. (S)-Allantoin + H2O <=> Allantoate (R02425, EC 3.5.2.5). Catalysed by allantoinase: FIS3754_27890.
  L-Threonine <=> 2-Oxobutanoate. L-Threonine <=> 2-Oxobutanoate + Ammonia (R00996, EC 4.3.1.19). Catalysed by threonine dehydratase: FIS3754_47760.
  7,8-Dihydroneopterin 3'-triphosphate <=> 6-Pyruvoyltetrahydropterin. 7,8-Dihydroneopterin 3'-triphosphate <=> 6-Pyruvoyltetrahydropterin + Triphosphate (R04286, EC 4.2.3.12). Catalysed by 6-pyruvoyltetrahydropterin/6-carboxytetrahydropterin synthase: FIS3754_47070, FIS3754_49970.
  dTMP <=> dTDP. ATP + dTMP <=> ADP + dTDP (R02094, EC 2.7.4.9). Catalysed by dTMP kinase: FIS3754_35040.
  dTDP <=> dTTP. ATP + dTDP <=> ADP + dTTP (R02093, EC 2.7.4.6). Catalysed by nucleoside-diphosphate kinase: FIS3754_34280.
  (2R)-O-Phospho-3-sulfolactate <=> (2R)-3-Sulfolactate. (2R)-O-Phospho-3-sulfolactate + H2O <=> (2R)-3-Sulfolactate + Orthophosphate (R05789, EC 3.1.3.71). Catalysed by 2-phosphosulfolactate phosphatase: FIS3754_29570.
  (2R)-3-Sulfolactate <=> 3-Sulfopyruvate. (2R)-3-Sulfolactate + NAD+ <=> 3-Sulfopyruvate + NADH + H+ (R07136, EC 1.1.1.37). Catalysed by malate dehydrogenase: FIS3754_09590.
  L-Tyrosine <=> 3-(4-Hydroxyphenyl)pyruvate. L-Tyrosine + 2-Oxoglutarate <=> 3-(4-Hydroxyphenyl)pyruvate + L-Glutamate (R00734, EC 2.6.1.1, 2.6.1.9). Catalysed by aspartate aminotransferase: FIS3754_30200; histidinol-phosphate aminotransferase: FIS3754_06120.
  3-(4-Hydroxyphenyl)pyruvate <=> Homogentisate. 3-(4-Hydroxyphenyl)pyruvate + Oxygen <=> Homogentisate + CO2 (R02521, EC 1.13.11.27). Catalysed by 4-hydroxyphenylpyruvate dioxygenase: FIS3754_20950.
  3-Oxopropanoate <=> Acetyl-CoA. 3-Oxopropanoate + CoA + NAD+ <=> Acetyl-CoA + CO2 + NADH + H+ (R00705, EC 1.2.1.18, 1.2.1.27). Catalysed by malonate-semialdehyde dehydrogenase (acetylating) / methylmalonate-semialdehyde dehydrogenase: FIS3754_25120.
  3-Oxopropanoate <=> Acetyl-CoA. 3-Oxopropanoate + CoA + NADP+ <=> Acetyl-CoA + CO2 + NADPH + H+ (R00706, EC 1.2.1.18). Catalysed by malonate-semialdehyde dehydrogenase (acetylating) / methylmalonate-semialdehyde dehydrogenase: FIS3754_25120.
  L-Serine <=> Pyruvate. L-Serine <=> Pyruvate + Ammonia (R00220, EC 4.3.1.19). Catalysed by threonine dehydratase: FIS3754_47760.
  3-Aminopropanal <=> beta-Alanine. 3-Aminopropanal + NAD+ + H2O <=> beta-Alanine + NADH + H+ (R00904, EC 1.2.1.3). Catalysed by aldehyde dehydrogenase (NAD+): FIS3754_13750.
  D-Glucose 1-phosphate <=> CDP-glucose. CTP + D-Glucose 1-phosphate <=> Diphosphate + CDP-glucose (R00956, EC 2.7.7.33). Catalysed by glucose-1-phosphate cytidylyltransferase: FIS3754_46030.
  L-Histidine <=> Hercynine. L-Histidine + 3 S-Adenosyl-L-methionine + H+ <=> Hercynine + 3 S-Adenosyl-L-homocysteine (R01169, EC 2.1.1.44). Catalysed by L-histidine Nalpha-methyltransferase: FIS3754_37670.
  Decaprenol phosphate + UDP-N-acetyl-D-glucosamine <=> GlcNAc-pyrophosphoryldecaprenol. UDP-N-acetyl-D-glucosamine + Decaprenol phosphate <=> UMP + GlcNAc-pyrophosphoryldecaprenol (R12075, EC 2.7.8.35). Catalysed by UDP-GlcNAc:undecaprenyl-phosphate/decaprenyl-phosphate GlcNAc-1-phosphate transferase: FIS3754_13890.
  Glycolipid 4 <=> Glycolipid 5. UDP-alpha-D-galactofuranose + Glycolipid 4 <=> UDP + Glycolipid 5 (R12080, EC 2.4.1.288). Catalysed by galactofuranosylgalactofuranosylrhamnosyl-N-acetylglucosaminyl-diphospho-decaprenol beta-1,5/1,6-galactofuranosyltransferase: FIS3754_16970.
  1D-myo-Inositol 3-phosphate <=> myo-Inositol. 1D-myo-Inositol 3-phosphate + H2O <=> myo-Inositol + Orthophosphate (R01187, EC 3.1.3.25). Catalysed by myo-inositol-1(or 4)-monophosphatase: FIS3754_21770, FIS3754_38380.
  N4-Acetylaminobutanal <=> 4-Acetamidobutanoate. N4-Acetylaminobutanal + NAD+ + H2O <=> 4-Acetamidobutanoate + NADH + H+ (R05050, EC 1.2.1.3). Catalysed by aldehyde dehydrogenase (NAD+): FIS3754_13750.
  alpha-D-Galactose <=> alpha-D-Galactose 1-phosphate. ATP + alpha-D-Galactose <=> ADP + alpha-D-Galactose 1-phosphate (R01092, EC 2.7.1.6). Catalysed by galactokinase: FIS3754_33190.
  2,5-Dioxopentanoate <=> 2-Oxoglutarate. 2,5-Dioxopentanoate + NADP+ + H2O <=> 2-Oxoglutarate + NADPH + H+ (R00264, EC 1.2.1.3). Catalysed by aldehyde dehydrogenase (NAD+): FIS3754_13750.
  (S)-1-Pyrroline-5-carboxylate <=> L-Proline. L-Proline + NAD+ <=> (S)-1-Pyrroline-5-carboxylate + NADH + H+ (R01248, EC 1.5.1.2). Catalysed by pyrroline-5-carboxylate reductase: FIS3754_33910.
  1,6-Anhydro-N-acetyl-beta-muramate <=> N-Acetylmuramic acid 6-phosphate. ATP + 1,6-Anhydro-N-acetyl-beta-muramate + H2O <=> ADP + N-Acetylmuramic acid 6-phosphate (R12755, EC 2.7.1.170). Catalysed by anhydro-N-acetylmuramic acid kinase: FIS3754_09410.
  L-Arogenate <=> L-Tyrosine. L-Arogenate + NADP+ <=> L-Tyrosine + CO2 + NADPH + H+ (R00733, EC 1.3.1.78). Catalysed by arogenate dehydrogenase (NADP+): FIS3754_49490.
  Phosphatidate <=> CDP-diacylglycerol. CTP + Phosphatidate <=> Diphosphate + CDP-diacylglycerol (R01799, EC 2.7.7.41). Catalysed by phosphatidate cytidylyltransferase: FIS3754_07190.
  L-Arogenate <=> L-Phenylalanine. L-Arogenate <=> L-Phenylalanine + H2O + CO2 (R00691, EC 4.2.1.51). Catalysed by prephenate dehydratase: FIS3754_02060.
  gamma-L-Glutamyl-L-cysteine <=> Glutathione. ATP + gamma-L-Glutamyl-L-cysteine + Glycine <=> ADP + Orthophosphate + Glutathione (R00497, EC 6.3.2.3). Catalysed by glutathione synthase: FIS3754_36060.
  2-Methyl-6-solanyl-1,4-benzoquinol <=> Plastoquinol-9. S-Adenosyl-L-methionine + 2-Methyl-6-solanyl-1,4-benzoquinol <=> S-Adenosyl-L-homocysteine + Plastoquinol-9 (R10709, EC 2.1.1.295). Catalysed by MPBQ/MSBQ methyltransferase: FIS3754_43390.
  UDP-N-acetyl-alpha-D-glucosamine <=> UDP-N-acetyl-D-mannosamine (R00420, EC 5.1.3.14). Catalysed by UDP-N-acetylglucosamine 2-epimerase (non-hydrolysing): FIS3754_17200.
  Hexadecanoic acid <=> Palmitoyl-CoA. ATP + Hexadecanoic acid + CoA <=> AMP + Palmitoyl-CoA + Diphosphate (R01280, EC 6.2.1.3). Catalysed by long-chain-fatty-acid---CoA ligase: FIS3754_17680, FIS3754_38210.
  Ubiquinone + NADH + H+ => Ubiquinol + NAD+. Ubiquinone + NADH + H+ + 4 H+ <=> Ubiquinol + NAD+ + 4 H+ (R11945, EC 7.1.1.2). Catalysed by NAD(P)H-quinone oxidoreductase subunit 1: FIS3754_29890; NAD(P)H-quinone oxidoreductase subunit 2: FIS3754_24010; NAD(P)H-quinone oxidoreductase subunit 3: FIS3754_49370; NAD(P)H-quinone oxidoreductase subunit 4: FIS3754_00500, FIS3754_12940, FIS3754_32300, FIS3754_34320, FIS3754_37910; NAD(P)H-quinone oxidoreductase subunit 4L: FIS3754_29860; NAD(P)H-quinone oxidoreductase subunit 5: FIS3754_00490, FIS3754_12950, FIS3754_32290; NAD(P)H-quinone oxidoreductase subunit 6: FIS3754_29870; NAD(P)H-quinone oxidoreductase subunit H: FIS3754_18610; NAD(P)H-quinone oxidoreductase subunit I: FIS3754_29880; NAD(P)H-quinone oxidoreductase subunit J: FIS3754_49390; NAD(P)H-quinone oxidoreductase subunit K: FIS3754_49380; NAD(P)H-quinone oxidoreductase subunit L: FIS3754_28210; NAD(P)H-quinone oxidoreductase subunit M: FIS3754_12020; NAD(P)H-quinone oxidoreductase subunit N: FIS3754_10330; bidirectional [NiFe] hydrogenase diaphorase subunit: FIS3754_37070; bidirectional [NiFe] hydrogenase diaphorase subunit: FIS3754_37080; bidirectional [NiFe] hydrogenase diaphorase subunit: FIS3754_37100.
  D-Ribose 5-phosphate <=> 5-Phospho-alpha-D-ribose 1-diphosphate. ATP + D-Ribose 5-phosphate <=> AMP + 5-Phospho-alpha-D-ribose 1-diphosphate (R01049, EC 2.7.6.1). Catalysed by ribose-phosphate pyrophosphokinase: FIS3754_39170.
  Plastoquinol + Oxidized plastocyanin => Plastoquinone + Reduced plastocyanin. Plastoquinol + 2 Oxidized plastocyanin + 2 H+ <=> Plastoquinone + 2 Reduced plastocyanin + 4 H+ (R03817, EC 7.1.1.6). Catalysed by cytochrome b6-f complex iron-sulfur subunit: FIS3754_14320, FIS3754_15310.
  Plastoquinone + H2O => Plastoquinol + Oxygen. 2 H2O + 2 Plastoquinone + 4 hn <=> Oxygen + 2 Plastoquinol (R09503, EC 1.10.3.9). Catalysed by photosystem II P680 reaction center D1 protein: FIS3754_23010, FIS3754_23540, FIS3754_23550, FIS3754_26650, FIS3754_44490, FIS3754_44500, FIS3754_48630; photosystem II P680 reaction center D2 protein: FIS3754_15790, FIS3754_23610, FIS3754_47690.
  Reduced plastocyanin + Oxidized ferredoxin => Oxidized plastocyanin + Reduced ferredoxin. Reduced plastocyanin + Oxidized ferredoxin + hn <=> Oxidized plastocyanin + Reduced ferredoxin (R09542, EC 1.97.1.12). Catalysed by photosystem I P700 chlorophyll a apoprotein A1: FIS3754_23490, FIS3754_28840; photosystem I P700 chlorophyll a apoprotein A2: FIS3754_23480, FIS3754_28830; photosystem I iron-sulfur center: FIS3754_14560.
  2-Oxoadipate <=> Glutaryl-CoA. 2-Oxoadipate + CoA + NAD+ <=> Glutaryl-CoA + CO2 + NADH + H+ (R01933, EC 1.2.1.-). Catalysed by dihydrolipoyl dehydrogenase: FIS3754_32060.
  Malonyl-[acyl-carrier protein] + Hexadecanoyl-[acp] <=> 3-Oxostearoyl-[acp]. Hexadecanoyl-[acp] + Malonyl-[acyl-carrier protein] <=> 3-Oxostearoyl-[acp] + Acyl-carrier protein + CO2 (R07762, EC 2.3.1.179). Catalysed by 3-oxoacyl-[acyl-carrier-protein] synthase II: FIS3754_04820, FIS3754_47660.
  3-Oxostearoyl-[acp] <=> (3R)-3-Hydroxyoctadecanoyl-[acyl-carrier protein]. 3-Oxostearoyl-[acp] + NADPH + H+ <=> (3R)-3-Hydroxyoctadecanoyl-[acyl-carrier protein] + NADP+ (R07763, EC 1.1.1.100). Catalysed by 3-oxoacyl-[acyl-carrier protein] reductase: FIS3754_13900.
  (3R)-3-Hydroxyoctadecanoyl-[acyl-carrier protein] <=> (2E)-Octadecenoyl-[acp]. (3R)-3-Hydroxyoctadecanoyl-[acyl-carrier protein] <=> (2E)-Octadecenoyl-[acp] + H2O (R07764, EC 2.3.1.-, 4.2.1.-). Catalysed by 3-hydroxyacyl-[acyl-carrier-protein] dehydratase: FIS3754_38080.
  (2E)-Octadecenoyl-[acp] <=> Octadecanoyl-[acyl-carrier protein]. (2E)-Octadecenoyl-[acp] + NADH + H+ <=> Octadecanoyl-[acyl-carrier protein] + NAD+ (R07765, EC 1.3.1.9). Catalysed by enoyl-[acyl-carrier protein] reductase I: FIS3754_47780.
  Octanoic acid <=> [Lipoyl-carrier protein E2]-N6-octanoyl-L-lysine. ATP + Octanoic acid + Lipoyl-carrier protein E2 <=> [Lipoyl-carrier protein E2]-N6-octanoyl-L-lysine + AMP + Diphosphate (R12429, EC 6.3.1.20). Catalysed by lipoate---protein ligase: FIS3754_48200.
  Retinol <=> Retinal. Retinol + NAD+ <=> Retinal + NADH + H+ (R02124, EC 1.1.1.1). Catalysed by alcohol dehydrogenase, propanol-preferring: FIS3754_16750.
  beta-Carotene <=> Echinenone (R12179). Catalysed by beta-carotene ketolase (CrtO type): FIS3754_15800.
  Echinenone <=> Canthaxanthin (R12180). Catalysed by beta-carotene ketolase (CrtO type): FIS3754_15800.
  CoA <=> Acyl-carrier protein. CoA + Apo-[acyl-carrier protein] <=> Adenosine 3',5'-bisphosphate + Acyl-carrier protein (R01625, EC 2.7.8.-). Catalysed by 4'-phosphopantetheinyl transferase: FIS3754_33530.
  3-Oxopropanoate <=> beta-Alanine. beta-Alanine + 2-Oxoglutarate <=> 3-Oxopropanoate + L-Glutamate (R00908, EC 2.6.1.19). Catalysed by 4-aminobutyrate aminotransferase: FIS3754_24880.
  Propanoyl-CoA <=> 2-Methylacetoacetyl-CoA. Propanoyl-CoA + Acetyl-CoA <=> CoA + 2-Methylacetoacetyl-CoA (R00927, EC 2.3.1.16). Catalysed by acetyl-CoA acyltransferase: FIS3754_17660.
  2,5-Dichloro-4-oxohex-2-enedioate <=> 2,5-Dichloro-carboxymethylenebut-2-en-4-olide. 2,5-Dichloro-carboxymethylenebut-2-en-4-olide + H2O <=> 2,5-Dichloro-4-oxohex-2-enedioate (R06835, EC 3.1.1.45). Catalysed by carboxymethylenebutenolidase: FIS3754_13580, FIS3754_26720.
  Fumarate <=> L-Aspartate. L-Aspartate <=> Fumarate + Ammonia (R00490, EC 4.3.1.1). Catalysed by aspartate ammonia-lyase: FIS3754_18750.
  L-Glutamate <=> L-Glutamine. L-Glutamine + H2O <=> L-Glutamate + Ammonia (R00256, EC 3.5.1.2, 6.3.5.5). Catalysed by glutaminase: FIS3754_28860, FIS3754_39520; carbamoyl-phosphate synthase large subunit: FIS3754_38420; carbamoyl-phosphate synthase small subunit: FIS3754_20590; phosphoribosylformylglycinamidine synthase subunit PurQ / glutaminase: FIS3754_35980.
  L-Glutamate <=> D-Glutamate (R00260, EC 5.1.1.3). Catalysed by glutamate racemase: FIS3754_14140.
  L-Glutamate <=> (S)-1-Pyrroline-5-carboxylate. (S)-1-Pyrroline-5-carboxylate + NAD+ + 2 H2O <=> L-Glutamate + NADH + H+ (R00707, EC 1.2.1.88). Catalysed by RHH-type transcriptional regulator, proline utilization regulon repressor / proline dehydrogenase / delta 1-pyrroline-5-carboxylate dehydrogenase: FIS3754_47930.
  2-Oxoglutarate <=> L-Glutamate. L-Glutamate + NAD+ + H2O <=> 2-Oxoglutarate + Ammonia + NADH + H+ (R00243, EC 1.4.1.3). Catalysed by glutamate dehydrogenase (NAD(P)+): FIS3754_47630.
  (4R)-4-Hydroxy-2-oxoglutarate <=> L-erythro-4-Hydroxyglutamate. L-erythro-4-Hydroxyglutamate + 2-Oxoglutarate <=> (4R)-4-Hydroxy-2-oxoglutarate + L-Glutamate (R05052, EC 2.6.1.1). Catalysed by aspartate aminotransferase: FIS3754_30200.
  L-erythro-4-Hydroxyglutamate <=> L-1-Pyrroline-3-hydroxy-5-carboxylate. L-1-Pyrroline-3-hydroxy-5-carboxylate + NAD+ + 2 H2O <=> L-erythro-4-Hydroxyglutamate + NADH + H+ (R04444, EC 1.2.1.88). Catalysed by RHH-type transcriptional regulator, proline utilization regulon repressor / proline dehydrogenase / delta 1-pyrroline-5-carboxylate dehydrogenase: FIS3754_47930.
  L-erythro-4-Hydroxyglutamate <=> L-1-Pyrroline-3-hydroxy-5-carboxylate. L-1-Pyrroline-3-hydroxy-5-carboxylate + NADP+ + 2 H2O <=> L-erythro-4-Hydroxyglutamate + NADPH + H+ (R04445, EC 1.2.1.88). Catalysed by RHH-type transcriptional regulator, proline utilization regulon repressor / proline dehydrogenase / delta 1-pyrroline-5-carboxylate dehydrogenase: FIS3754_47930.
  L-erythro-4-Hydroxyglutamate <=> L-4-Hydroxyglutamate semialdehyde. L-erythro-4-Hydroxyglutamate + NADH + H+ <=> L-4-Hydroxyglutamate semialdehyde + NAD+ + H2O (R05051, EC 1.2.1.88). Catalysed by RHH-type transcriptional regulator, proline utilization regulon repressor / proline dehydrogenase / delta 1-pyrroline-5-carboxylate dehydrogenase: FIS3754_47930.
  Glyoxylate <=> Glycolate. Glycolate + Acceptor <=> Glyoxylate + Reduced acceptor (R00476, EC 1.1.99.14). Catalysed by glycolate dehydrogenase FAD-linked subunit: FIS3754_31700; glycolate dehydrogenase FAD-binding subunit: FIS3754_38910; glycolate dehydrogenase iron-sulfur subunit: FIS3754_38920.
  L-Serine + Glyoxylate <=> Glycine + Hydroxypyruvate. L-Serine + Pyruvate <=> Hydroxypyruvate + L-Alanine (R00585, EC 2.6.1.51). Catalysed by alanine-glyoxylate transaminase / serine-glyoxylate transaminase / serine-pyruvate transaminase: FIS3754_46570.
  L-Aspartate <=> N-Acetyl-L-aspartate. N-Acetyl-L-aspartate + H2O <=> Acetate + L-Aspartate (R00488, EC 3.5.1.15). Catalysed by aspartoacylase: FIS3754_38720.
  Acetate <=> Acetyl adenylate. ATP + Acetate <=> Diphosphate + Acetyl adenylate (R00316, EC 6.2.1.1). Catalysed by acetyl-CoA synthetase: FIS3754_32120.
  Acetyl adenylate <=> Acetyl-CoA. Acetyl adenylate + CoA <=> AMP + Acetyl-CoA (R00236, EC 6.2.1.1). Catalysed by acetyl-CoA synthetase: FIS3754_32120.
  Acetaldehyde <=> Acetate. Acetaldehyde + NAD+ + H2O <=> Acetate + NADH + H+ (R00710, EC 1.2.1.3). Catalysed by aldehyde dehydrogenase (NAD+): FIS3754_13750.
  Acetyl phosphate <=> Acetate. Acetyl phosphate + H2O <=> Acetate + Orthophosphate (R00317, EC 3.6.1.7). Catalysed by acylphosphatase: FIS3754_00910.
  Pyruvate <=> (R)-Lactate. (R)-Lactate + NAD+ <=> Pyruvate + NADH + H+ (R00704, EC 1.1.1.28). Catalysed by D-lactate dehydrogenase: FIS3754_24960.
  L-Cysteate <=> 3-Sulfopyruvate. L-Cysteate + 2-Oxoglutarate <=> 3-Sulfopyruvate + L-Glutamate (R02433, EC 2.6.1.1). Catalysed by aspartate aminotransferase: FIS3754_30200.
  D-Alanine <=> D-Alanyl-D-alanine. ATP + 2 D-Alanine <=> ADP + Orthophosphate + D-Alanyl-D-alanine (R01150, EC 6.3.2.4). Catalysed by D-alanine-D-alanine ligase: FIS3754_46770.
  Pyruvate <=> Mercaptopyruvate. Mercaptopyruvate + Thioredoxin <=> Hydrogen sulfide + Pyruvate + Thioredoxin disulfide (R03105, EC 2.8.1.2). Catalysed by thiosulfate/3-mercaptopyruvate sulfurtransferase: FIS3754_21110.
  3-Sulfinylpyruvate <=> 3-Sulfino-L-alanine. 3-Sulfino-L-alanine + 2-Oxoglutarate <=> 3-Sulfinylpyruvate + L-Glutamate (R02619, EC 2.6.1.1). Catalysed by aspartate aminotransferase: FIS3754_30200.
  L-Cysteine + [Enzyme]-cysteine <=> [Enzyme]-S-sulfanylcysteine. [Enzyme]-cysteine + L-Cysteine <=> [Enzyme]-S-sulfanylcysteine + L-Alanine (R07460, EC 2.8.1.7). Catalysed by cysteine desulfurase: FIS3754_01400, FIS3754_24430, FIS3754_25320, FIS3754_38890.
  3-Sulfino-L-alanine <=> Hypotaurine. 3-Sulfino-L-alanine <=> Hypotaurine + CO2 (R02466, EC 4.1.1.15). Catalysed by glutamate decarboxylase: FIS3754_18920.
  Taurine <=> L-Cysteate. L-Cysteate <=> Taurine + CO2 (R01682, EC 4.1.1.15). Catalysed by glutamate decarboxylase: FIS3754_18920.
  Mercaptopyruvate <=> L-Cysteine. L-Cysteine + 2-Oxoglutarate <=> Mercaptopyruvate + Glutamate (R00896, EC 2.6.1.1). Catalysed by aspartate aminotransferase: FIS3754_30200.
  Phosphoenolpyruvate <=> Pyruvate. Nucleoside triphosphate + Pyruvate <=> NDP + Phosphoenolpyruvate (R02320, EC 2.7.1.40). Catalysed by pyruvate kinase: FIS3754_34020.
  Oxaloacetate <=> L-Aspartate. L-Aspartate + H2O + Oxygen <=> Oxaloacetate + Ammonia + Hydrogen peroxide (R00357, EC 1.4.3.16). Catalysed by L-aspartate oxidase: FIS3754_01580.
  2-Oxoglutarate <=> Succinyl-CoA. 2-Oxoglutarate + CoA + NAD+ <=> Succinyl-CoA + CO2 + NADH + H+ (R08549, EC 1.2.1.105). Catalysed by dihydrolipoyl dehydrogenase: FIS3754_32060.
  D-Glutamate <=> D-Glutamine. D-Glutamine + H2O <=> D-Glutamate + Ammonia (R01579, EC 3.5.1.2). Catalysed by glutaminase: FIS3754_28860, FIS3754_39520; phosphoribosylformylglycinamidine synthase subunit PurQ / glutaminase: FIS3754_35980.
  D-Glutamate <=> 5-Oxo-D-proline. D-Glutamate <=> 5-Oxo-D-proline + H2O (R01583, EC 4.2.1.48). Catalysed by D-glutamate cyclase: FIS3754_24270.
  trans,trans-Farnesyl diphosphate <=> Squalene. 2 trans,trans-Farnesyl diphosphate + NADPH + H+ <=> Squalene + 2 Diphosphate + NADP+ (R06223, EC 2.5.1.21). Catalysed by farnesyl-diphosphate farnesyltransferase: FIS3754_26870.
  (S)-3-Hydroxyisobutyrate <=> (S)-Methylmalonate semialdehyde. (S)-3-Hydroxyisobutyrate + NAD+ <=> (S)-Methylmalonate semialdehyde + NADH + H+ (R05066, EC 1.1.1.31). Catalysed by 3-hydroxyisobutyrate dehydrogenase: FIS3754_00650.
  (S)-Methylmalonate semialdehyde <=> Propanoyl-CoA. (S)-Methylmalonate semialdehyde + CoA + NAD+ <=> Propanoyl-CoA + CO2 + NADH + H+ (R00935, EC 1.2.1.27). Catalysed by malonate-semialdehyde dehydrogenase (acetylating) / methylmalonate-semialdehyde dehydrogenase: FIS3754_25120.
  (S)-Methylmalonate semialdehyde <=> Methylmalonate. (S)-Methylmalonate semialdehyde + NAD+ + H2O <=> Methylmalonate + NADH + H+ (R03869, EC 1.2.1.3). Catalysed by aldehyde dehydrogenase (NAD+): FIS3754_13750.
  Phenylpyruvate <=> 2-Hydroxyphenylacetate. Phenylpyruvate + Oxygen <=> 2-Hydroxyphenylacetate + CO2 (R01372, EC 1.13.11.27). Catalysed by 4-hydroxyphenylpyruvate dioxygenase: FIS3754_20950.
  2-Phenylacetamide <=> Phenylacetic acid. 2-Phenylacetamide + H2O <=> Phenylacetic acid + Ammonia (R02540, EC 3.5.1.4). Catalysed by amidase: FIS3754_27320, FIS3754_42120.
  Itaconate <=> Itaconyl-CoA. ATP + Itaconate + CoA <=> ADP + Orthophosphate + Itaconyl-CoA (R02404, EC 6.2.1.5). Catalysed by succinyl-CoA synthetase alpha subunit: FIS3754_49250; succinyl-CoA synthetase beta subunit: FIS3754_49260.
  D-Fructose 6-phosphate <=> D-Fructose 1,6-bisphosphate. Diphosphate + D-Fructose 6-phosphate <=> Orthophosphate + D-Fructose 1,6-bisphosphate (R00764, EC 2.7.1.90). Catalysed by ATP-dependent phosphofructokinase / diphosphate-dependent phosphofructokinase: FIS3754_00990, FIS3754_32140.
  D-Ribulose 5-phosphate <=> D-Ribulose. ATP + D-Ribulose <=> ADP + D-Ribulose 5-phosphate (R01526, EC 2.7.1.47). Catalysed by D-ribulokinase: FIS3754_40970.
  GTP <=> Guanosine 3'-diphosphate 5'-triphosphate. ATP + GTP <=> AMP + Guanosine 3'-diphosphate 5'-triphosphate (R00429, EC 2.7.6.5). Catalysed by GTP diphosphokinase / guanosine-3',5'-bis(diphosphate) 3'-diphosphatase: FIS3754_28630.
  Guanosine 3'-diphosphate 5'-triphosphate <=> Guanosine 3',5'-bis(diphosphate). Guanosine 3'-diphosphate 5'-triphosphate + H2O <=> Guanosine 3',5'-bis(diphosphate) + Orthophosphate (R03409, EC 3.6.1.11, 3.6.1.40). Catalysed by exopolyphosphatase / guanosine-5'-triphosphate,3'-diphosphate pyrophosphatase: FIS3754_27690.
  Guanosine 3',5'-bis(diphosphate) <=> GDP. Guanosine 3',5'-bis(diphosphate) + H2O <=> GDP + Diphosphate (R00336, EC 3.1.7.2). Catalysed by GTP diphosphokinase / guanosine-3',5'-bis(diphosphate) 3'-diphosphatase: FIS3754_28630.
  GDP <=> GTP. GTP + Pyruvate <=> GDP + Phosphoenolpyruvate (R00430, EC 2.7.1.40). Catalysed by pyruvate kinase: FIS3754_34020.
  GTP <=> 3',5'-Cyclic GMP. GTP <=> 3',5'-Cyclic GMP + Diphosphate (R00434, EC 4.6.1.1). Catalysed by adenylate cyclase: FIS3754_01020, FIS3754_13000, FIS3754_23900, FIS3754_38030.
  Xanthosine 5'-phosphate <=> Xanthosine. Xanthosine 5'-phosphate + H2O <=> Xanthosine + Orthophosphate (R02719, EC 3.1.3.5). Catalysed by 5'/3'-nucleotidase: FIS3754_18260, FIS3754_47240.
  GTP <=> dGTP. dGTP + Thioredoxin disulfide + H2O <=> GTP + Thioredoxin (R02020, EC 1.17.4.2). Catalysed by ribonucleotide reductase, class II: FIS3754_10960.
